A KEGG organism pathway
Organism: Helicobacter pylori UM037 (Prokaryotes > Bacteria > Campylobacterota > Helicobacter)
Genes are placed on KEGG's reference pathway by orthology. The organism may not use every step.

Reactions:
  3-Oxohexanoyl-CoA <=> Butanoyl-CoA + Acetyl-CoA. Acetyl-CoA + Butanoyl-CoA <=> CoA + 3-Oxohexanoyl-CoA (R01177, EC 2.3.1.9). Catalysed by acetyl-CoA C-acetyltransferase: K750_05730.
  Acetoacetyl-CoA <=> Acetyl-CoA. 2 Acetyl-CoA <=> CoA + Acetoacetyl-CoA (R00238, EC 2.3.1.9). Catalysed by acetyl-CoA C-acetyltransferase: K750_05730.

This pathway is Fatty acid degradation - Helicobacter pylori UM037.
KEGG pathway hpyi00071
Class: Metabolism > Lipid metabolism
